Phenylpropanoid biosynthesis in an organism or community that the file does not name
Subsystem of 1496.2748.PATRIC.KEGGprot.bhi (csbl/cdifficile_diet_interactions), a genome-scale metabolic model of an organism or community that the file does not name. It holds 4 reactions and 4 genes.
The model file names no subsystems; reactions are grouped by the subsystem or pathway that their identifiers have in BiGG, VMH, KEGG or MetaCyc, so a group may be only a fragment of its pathway.
Identifiers like noa:BKM31_32915 are KEGG genes, often of other species, which seem to stand in for this genome's matching genes.

1. Beta-D-Glucosyl-2-Coumarinate Glucohydrolase, EC 3.2.1.21
   beta-D-Glucosyl-2-coumarinate + H2O <=> 2-Coumarinate + beta-D-Glucose  (cytosol)
   Genes: noa:BKM31_32915 or now:GBF35_11770

2. phenylacrylic acid decarboxylase, EC 4.1.1.-
   4-Coumarate + H+ => 4-Vinylphenol + CO2  (cytosol)
   Genes: din:Selin_2041

3. rxn02415, EC 4.1.1.-
   Caffeate + H+ => 3,4-Dihydroxystyrene + CO2  (cytosol)
   Genes: din:Selin_2041

4. S-Adenosyl-L-Methionine:Caffeoyl-Coa 3-O-Methyltransferase, EC 2.1.1.104
   5-Hydroxyferuloyl-CoA + S-Adenosyl-L-methionine <=> Sinapoyl-CoA + S-Adenosyl-homocysteine + H+  (cytosol)
   Genes: bce:BC4378